TRUNC_050 (petemeng/metagenomics-best-practices): PWY-8017-2
Organism: an organism or community that the file does not name
9 reactions and 2 genes.

- 2-Oxoglutarate + L-Aspartate ⇌ L-Glutamate + Oxaloacetate in the cytosol. L-Aspartate:2-oxoglutarate aminotransferase (EC 2.6.1.1, 2.6.1.57, 2.6.1.27), encoded by TRUNC_050__k141_49171_5 or TRUNC_050__k141_55353_4. KEGG R00355; MetaNetX MNXR96079.
- 2-Oxoglutarate + L-Tryptophan ⇌ L-Glutamate + Indolepyruvate in the cytosol. L-Tryptophan:2-oxoglutarate aminotransferase (EC 2.6.1.1, 2.6.1.57, 2.6.1.27), encoded by TRUNC_050__k141_49171_5 or TRUNC_050__k141_55353_4. KEGG R00684; MetaNetX MNXR104947.
- 2-Oxoglutarate + L-Phenylalanine ⇌ L-Glutamate + Phenylpyruvate in the cytosol. L-Phenylalanine:2-oxoglutarate aminotransferase (EC 2.6.1.1, 2.6.1.57, 2.6.1.27), encoded by TRUNC_050__k141_49171_5 or TRUNC_050__k141_55353_4. MetaNetX MNXR102631.
- 2-Oxoglutarate + L-Tyrosine ⇌ L-Glutamate + p-hydroxyphenylpyruvate in the cytosol. L-Tyrosine:2-oxoglutarate aminotransferase (EC 2.6.1.1, 2.6.1.57, 2.6.1.27), encoded by TRUNC_050__k141_49171_5 or TRUNC_050__k141_55353_4. KEGG R00734; MetaNetX MNXR105000.
- 2-Oxoglutarate + L-Cysteine ⇌ L-Glutamate + Mercaptopyruvate in the cytosol. L-Cysteine:2-oxoglutarate aminotransferase (EC 2.6.1.1, 2.6.1.57, 2.6.1.27), encoded by TRUNC_050__k141_49171_5 or TRUNC_050__k141_55353_4. KEGG R00895, R00896; MetaNetX MNXR96990.
- 2-Oxoglutarate + L-Cysteate ⇌ L-Glutamate + 3-Sulfopyruvate in the cytosol. L-Cysteate:2-oxoglutarate aminotransferase (EC 2.6.1.1, 2.6.1.57, 2.6.1.27), encoded by TRUNC_050__k141_49171_5 or TRUNC_050__k141_55353_4. KEGG R02433; MetaNetX MNXR95161.
- 2-Oxoglutarate + 3-Sulfinoalanine ⇌ L-Glutamate + 3-Sulfinopyruvate in the cytosol. 3-Sulfino-L-alanine:2-oxoglutarate aminotransferase (EC 2.6.1.1, 2.6.1.57, 2.6.1.27), encoded by TRUNC_050__k141_49171_5 or TRUNC_050__k141_55353_4. KEGG R02619; MetaNetX MNXR107620.
- 2-Oxoglutarate + 5-Hydroxy-L-tryptophan ⇌ L-Glutamate + 5-Hydroxyindolepyruvate in the cytosol. 5-Hydroxy-L-tryptophan:2-oxoglutarate aminotransferase (EC 2.6.1.1, 2.6.1.57, 2.6.1.27), encoded by TRUNC_050__k141_49171_5 or TRUNC_050__k141_55353_4. MetaNetX MNXR107675.
- 2-Oxoglutarate + (2S,4R)-2-amino-4-hydroxypentanedioate ⇌ L-Glutamate + (2R)-2-hydroxy-4-oxopentanedioate in the cytosol. L-erythro-4-Hydroxyglutamate:2-oxoglutarate aminotransferase (EC 2.6.1.1, 2.6.1.57, 2.6.1.27), encoded by TRUNC_050__k141_49171_5 or TRUNC_050__k141_55353_4.

Genes: TRUNC_050__k141_49171_5, TRUNC_050__k141_55353_4